Blochmannia floridanus SEED model (ModelSEED/ProjectNotebooks): Common Pathway For Synthesis of Aromatic Compounds (DAHP synthase to chorismate)
Organism: an organism or community that the file does not name
7 reactions and 8 genes.

1. Shikimate:NADP+ 5-oxidoreductase (rxn01740), EC 1.1.1.25
   NADP + Shikimate <=> NADPH + H+ + 3-Dehydroshikimate  (cytosol)
   Genes: peg.208

2. Phosphoenolpyruvate:D-erythrose-4-phosphate (rxn01332), EC 2.5.1.54
   H2O + Phosphoenolpyruvate + D-Erythrose4-phosphate => Phosphate + H+ + DAHP  (cytosol)
   Genes: peg.168 and peg.169

3. 2-Dehydro-3-deoxy-D-arabino-heptonate 7-phosphate phosphate-lyase (rxn02212), EC 4.2.3.4
   DAHP => Phosphate + H+ + 5-Dehydroquinate  (cytosol)
   Genes: peg.537

4. 3-Dehydroquinate hydro-lyase (rxn02213), EC 4.2.1.10
   5-Dehydroquinate => H2O + 3-Dehydroshikimate  (cytosol)
   Genes: peg.278

5. ATP:shikimate 3-phosphotransferase (rxn01739), EC 2.7.1.71
   ATP + Shikimate <=> ADP + 3-phosphoshikimate  (cytosol)
   Genes: peg.538

6. Phosphoenolpyruvate:3-phosphoshikimate (rxn02476), EC 2.5.1.19
   Phosphoenolpyruvate + 3-phosphoshikimate <=> Phosphate + H+ + 5-O--1-Carboxyvinyl-3-phosphoshikimate  (cytosol)
   Genes: peg.362

7. 5-O-(1-Carboxyvinyl)-3-phosphoshikimate phosphate-lyase (rxn01255), EC 4.2.3.5
   5-O--1-Carboxyvinyl-3-phosphoshikimate => Phosphate + H+ + Chorismate  (cytosol)
   Genes: peg.473

Genes: peg.208, peg.362, peg.537, peg.278, peg.168, peg.169, peg.473, peg.538